One subsystem of EMBL GEMs Clostridioides mangenotii LM2, a genome-scale metabolic model of Clostridioides mangenotii LM2: 21 reactions and 12 genes.
The model file names no subsystems; reactions are grouped by the subsystem or pathway that their identifiers have in BiGG, VMH, KEGG or MetaCyc, so a group may be only a fragment of its pathway.

1. Acetylornithine deacetylase, EC 3.5.1.16
   N2-Acetyl-L-ornithine + H2O -> Acetate + Ornithine  (cytosol)
   Genes: WP_027700927.1

2. Ornithine cyclodeaminase, EC 4.3.1.12
   Ornithine -> Ammonium + L-Proline  (cytosol)
   Genes: WP_027703039.1

3. Proline dehydrogenase, EC 1.5.99.8
   FAD + L-Proline -> 1-Pyrroline-5-carboxylate + FADH2 + H+  (cytosol)

4. Pyrroline-5-carboxylate reductase, EC 1.5.1.2
   1-Pyrroline-5-carboxylate + 2 H+ + NADPH -> NADP+ + L-Proline  (cytosol)
   Genes: WP_027701077.1

5. Pyrroline-5-carboxylate reductase(nadh), EC 1.5.99.8
   1-Pyrroline-5-carboxylate + 2 H+ + NADH -> NAD+ + L-Proline  (cytosol)
   Genes: WP_027701077.1

6. Ornithine Decarboxylase, EC 4.1.1.17
   H+ + Ornithine -> CO2 + Putrescine  (cytosol)
   Genes: WP_027700901.1

7. Putrescine Transaminase, EC 2.6.1.82
   2-Oxoglutarate + Putrescine -> 4-Aminobutanal + L-Glutamate  (cytosol)

8. Aminobutyraldehyde dehydrogenase, EC 1.2.1.3
   4-Aminobutanal + H2O + NAD+ -> 4-Aminobutanoate + 2 H+ + NADH  (cytosol)
   Genes: WP_027701845.1

9. 4-aminobutyrate transaminase, EC 2.6.1.19
   4-Aminobutanoate + 2-Oxoglutarate -> L-Glutamate + Succinic semialdehyde  (cytosol)
   Genes: WP_027702225.1

10. N-acetylglutamate synthase, EC 2.3.1.1
   Acetyl-CoA + L-Glutamate -> N-Acetyl-L-glutamate + CoA + H+  (cytosol)

11. Acetylornithine transaminase, EC 2.6.1.11
   N2-Acetyl-L-ornithine + 2-Oxoglutarate <-> N-Acetyl-L-glutamate 5-semialdehyde + L-Glutamate  (cytosol)

12. N-acetylornithine deacetylase
   N-Acetyl-L-glutamate 5-semialdehyde + H2O -> Acetate + L-Glutamate 5-semialdehyde  (cytosol)
   Genes: WP_027700927.1

13. L-glutamate 5-semialdehyde dehydratase (spontaneous)
   L-Glutamate 5-semialdehyde -> 1-Pyrroline-5-carboxylate + H+ + H2O  (cytosol)
   Genes: none (spontaneous)

14. Spermidine synthase, EC 2.5.1.16
   S-Adenosylmethioninamine + Putrescine -> 5-Methylthioadenosine + H+ + Spermidine  (cytosol)

15. Methylthioadenosine nucleosidase, EC 3.2.2.9
   5-Methylthioadenosine + H2O -> 5-Methylthio-D-ribose + Adenine  (cytosol)
   Genes: WP_027701513.1

16. Adenosylmethionine decarboxylase, EC 4.1.1.50
   S-Adenosyl-L-methionine + H+ -> S-Adenosylmethioninamine + CO2  (cytosol)
   Genes: WP_081800432.1

17. Argininosuccinate synthase, EC 6.3.4.5
   L-Aspartate + ATP + L-Citrulline -> AMP + N(omega)-(L-Arginino)succinate + H+ + Diphosphate  (cytosol)
   Genes: WP_027702146.1

18. Argininosuccinate lyase, EC 4.3.2.1
   N(omega)-(L-Arginino)succinate <-> L-Arginine + Fumarate  (cytosol)
   Genes: WP_027702446.1

19. Arginine decarboxylase, EC 4.1.1.19
   L-Arginine + H+ -> Agmatine + CO2  (cytosol)
   Genes: WP_027700901.1

20. Agmatinase, EC 3.5.3.11
   Agmatine + H2O -> Putrescine + Urea  (cytosol)

21. Carbamoyl-phosphate synthase (glutamine-hydrolysing), EC 6.3.5.5
   2 ATP + L-Glutamine + H2O + Bicarbonate -> 2 ADP + Carbamoyl phosphate + L-Glutamate + 2 H+ + Phosphate  (cytosol)
   Genes: WP_027703100.1 and WP_027703101.1

Subsystem: Arginine and proline metabolism